Cardiolipin Biosynthesis CL(16:1(9Z)/16:1(11Z)/16:1(9Z)/16:1(9Z)) (PW012801)

Organism: Saccharomyces cerevisiae S288C
Source: YMDB

Reactions of these enzymes among the pathway's metabolites
1. PA(16:1(9Z)/16:1(11Z)) + Hydrogen Ion + Cytidine triphosphate => Pyrophosphate + CDP-DG(16:1(9Z)/16:1(11Z)); enzyme: Phosphatidate cytidylyltransferase (CDS1), Phosphatidate cytidylyltransferase, mitochondrial (TAM41)
2. CDP-DG(16:1(9Z)/16:1(11Z)) + Glycerol 3-phosphate => PGP(16:1(9Z)/16:1(11Z)) + Hydrogen Ion + Cytidine monophosphate; enzyme: CDP-diacylglycerol--glycerol-3-phosphate 3-phosphatidyltransferase (PGS1)
3. PGP(16:1(9Z)/16:1(11Z)) + Water => Phosphate + PG(16:1(9Z)/16:1(11Z)); enzyme: Phosphatidylglycerophosphatase GEP4, mitochondrial (GEP4)
4. PG(16:1(9Z)/16:1(11Z)) + CDP-DG(16:1(9Z)/16:1(9Z)) => Cytidine monophosphate + Hydrogen Ion + CL(16:1(9Z)/16:1(11Z)/16:1(9Z)/16:1(9Z)); enzyme: Cardiolipin synthase (CRD1)
5. CL(16:1(9Z)/16:1(11Z)/16:1(9Z)/16:1(9Z)) => 1-MLCL(0:0/16:0/16:0/16:0); enzyme: Cld1p (N1P9W4)
6. 2-MLCL(16:0/16:0/16:0/0:0) => CL(16:1(9Z)/16:1(11Z)/16:1(9Z)/16:1(9Z)); enzyme: Taz1p (N1NWI7)

Proteins
Probable 1-acyl-sn-glycerol-3-phosphate acyltransferase (SLC1, YDL052C, P33333); Glycerol-3-phosphate O-acyltransferase 1 (GPT1, YBL011W, P32784); Glycerol-3-phosphate O-acyltransferase 2 (GPT2, YKR067W, P36148); Lysophospholipid acyltransferase (ALE1, YOR175C, Q08548); CDP-diacylglycerol--glycerol-3-phosphate 3-phosphatidyltransferase (PGS1, YCL004W, P25578); Phosphatidate cytidylyltransferase (CDS1, YBR029C, P38221); Cardiolipin synthase (CRD1, YDL142C, Q07560); Lipase 5 (TGL5, YOR081C, Q12043); Lipase 4 (TGL4, YKR089C, P36165); Phosphatidylglycerophosphatase GEP4, mitochondrial (GEP4, YHR100C, P38812); Taz1p (N1NWI7); Cld1p (N1P9W4); Mitochondrial distribution and morphology protein 35 (MDM35, YKL053C-A, O60200); Mitochondrial distribution and morphology protein 10 (MDM10, YAL010C, P18409); Maintenance of mitochondrial morphology protein 1 (MMM1, YLL006W, P41800); Mitochondrial distribution and morphology protein 34 (MDM34, YGL219C, P53083); Phosphatidate cytidylyltransferase, mitochondrial (TAM41, YGR046W, P53230); Protein UPS1, mitochondrial (UPS1, YLR193C, Q05776); Lysophosphatidic acid:oleoyl-CoA acyltransferase 1 (LOA1, YPR139C, Q06508); Mitochondrial distribution and morphology protein 12 (MDM12, YOL009C, Q92328)

Metabolites
Coenzyme A; Glycerol 3-phosphate; Pyrophosphate; LPA(16:0/0:0); Cytidine triphosphate; Palmityl-CoA; Dihydroxyacetone phosphate; Cytidine monophosphate; NADPH; NADP; hexadec-2-enoyl-CoA; palmitoyl-CoA; hydron; water; phosphate; PA(16:0/16:1(9Z)); CL(16:1(9Z)/16:1(11Z)/16:1(9Z)/16:1(9Z)); 1-MLCL(0:0/16:0/16:0/16:0); 2-MLCL(16:0/16:0/16:0/0:0); CDP-DG(16:1(9Z)/16:1(11Z)); CDP-DG(16:1(9Z)/16:1(9Z)); PA(16:1(9Z)/16:1(11Z)); PGP(16:1(9Z)/16:1(11Z)); PG(16:1(9Z)/16:1(11Z)); Glycerone phosphate